Phosphatidate phosphatase LPIN1 (gene LPIN1, UniProt Q14693, HMDBP11805, locus 2p25.1); also called Lipin-1 (part 77 of 86)

Organism: Homo sapiens

Pathways
De Novo Triacylglycerol Biosynthesis TG(i-20:0/a-15:0/i-16:0) (SMP40265); De Novo Triacylglycerol Biosynthesis TG(i-20:0/a-15:0/i-17:0) (SMP40266); De Novo Triacylglycerol Biosynthesis TG(i-20:0/a-15:0/i-18:0) (SMP40267); De Novo Triacylglycerol Biosynthesis TG(i-20:0/a-15:0/i-19:0) (SMP40268); De Novo Triacylglycerol Biosynthesis TG(i-20:0/a-15:0/i-21:0) (SMP40269); De Novo Triacylglycerol Biosynthesis TG(i-20:0/a-15:0/i-22:0) (SMP40270); De Novo Triacylglycerol Biosynthesis TG(i-20:0/a-15:0/i-24:0) (SMP40271); De Novo Triacylglycerol Biosynthesis TG(i-20:0/a-17:0/10:0) (SMP40272); De Novo Triacylglycerol Biosynthesis TG(i-20:0/a-17:0/12:0) (SMP40273); De Novo Triacylglycerol Biosynthesis TG(i-20:0/a-17:0/13:0) (SMP40274); De Novo Triacylglycerol Biosynthesis TG(i-20:0/a-17:0/14:0) (SMP40275); De Novo Triacylglycerol Biosynthesis TG(i-20:0/a-17:0/15:0) (SMP40276); De Novo Triacylglycerol Biosynthesis TG(i-20:0/a-17:0/16:0) (SMP40277); De Novo Triacylglycerol Biosynthesis TG(i-20:0/a-17:0/17:0) (SMP40278); De Novo Triacylglycerol Biosynthesis TG(i-20:0/a-17:0/18:0) (SMP40279); De Novo Triacylglycerol Biosynthesis TG(i-20:0/a-17:0/19:0) (SMP40280); De Novo Triacylglycerol Biosynthesis TG(i-20:0/a-17:0/20:0) (SMP40281); De Novo Triacylglycerol Biosynthesis TG(i-20:0/a-17:0/21:0) (SMP40282); De Novo Triacylglycerol Biosynthesis TG(i-20:0/a-17:0/22:0) (SMP40283); De Novo Triacylglycerol Biosynthesis TG(i-20:0/a-17:0/8:0) (SMP40284); De Novo Triacylglycerol Biosynthesis TG(i-20:0/a-17:0/a-13:0) (SMP40285); De Novo Triacylglycerol Biosynthesis TG(i-20:0/a-17:0/a-15:0) (SMP40286); De Novo Triacylglycerol Biosynthesis TG(i-20:0/a-17:0/a-17:0) (SMP40287); De Novo Triacylglycerol Biosynthesis TG(i-20:0/a-17:0/a-21:0) (SMP40288); De Novo Triacylglycerol Biosynthesis TG(i-20:0/a-17:0/a-25:0) (SMP40289); De Novo Triacylglycerol Biosynthesis TG(i-20:0/a-17:0/i-12:0) (SMP40290); De Novo Triacylglycerol Biosynthesis TG(i-20:0/a-17:0/i-13:0) (SMP40291); De Novo Triacylglycerol Biosynthesis TG(i-20:0/a-17:0/i-14:0) (SMP40292); De Novo Triacylglycerol Biosynthesis TG(i-20:0/a-17:0/i-15:0) (SMP40293); De Novo Triacylglycerol Biosynthesis TG(i-20:0/a-17:0/i-16:0) (SMP40294); De Novo Triacylglycerol Biosynthesis TG(i-20:0/a-17:0/i-17:0) (SMP40295); De Novo Triacylglycerol Biosynthesis TG(i-20:0/a-17:0/i-18:0) (SMP40296); De Novo Triacylglycerol Biosynthesis TG(i-20:0/a-17:0/i-19:0) (SMP40297); De Novo Triacylglycerol Biosynthesis TG(i-20:0/a-17:0/i-21:0) (SMP40298); De Novo Triacylglycerol Biosynthesis TG(i-20:0/a-17:0/i-22:0) (SMP40299); De Novo Triacylglycerol Biosynthesis TG(i-20:0/a-17:0/i-24:0) (SMP40300); De Novo Triacylglycerol Biosynthesis TG(i-20:0/a-21:0/10:0) (SMP40301); De Novo Triacylglycerol Biosynthesis TG(i-20:0/a-21:0/12:0) (SMP40302); De Novo Triacylglycerol Biosynthesis TG(i-20:0/a-21:0/13:0) (SMP40303); De Novo Triacylglycerol Biosynthesis TG(i-20:0/a-21:0/14:0) (SMP40304); De Novo Triacylglycerol Biosynthesis TG(i-20:0/a-21:0/15:0) (SMP40305); De Novo Triacylglycerol Biosynthesis TG(i-20:0/a-21:0/16:0) (SMP40306); De Novo Triacylglycerol Biosynthesis TG(i-20:0/a-21:0/17:0) (SMP40307); De Novo Triacylglycerol Biosynthesis TG(i-20:0/a-21:0/18:0) (SMP40308); De Novo Triacylglycerol Biosynthesis TG(i-20:0/a-21:0/19:0) (SMP40309); De Novo Triacylglycerol Biosynthesis TG(i-20:0/a-21:0/20:0) (SMP40310); De Novo Triacylglycerol Biosynthesis TG(i-20:0/a-21:0/21:0) (SMP40311); De Novo Triacylglycerol Biosynthesis TG(i-20:0/a-21:0/22:0) (SMP40312); De Novo Triacylglycerol Biosynthesis TG(i-20:0/a-21:0/8:0) (SMP40313); De Novo Triacylglycerol Biosynthesis TG(i-20:0/a-21:0/a-13:0) (SMP40314); De Novo Triacylglycerol Biosynthesis TG(i-20:0/a-21:0/a-15:0) (SMP40315); De Novo Triacylglycerol Biosynthesis TG(i-20:0/a-21:0/a-17:0) (SMP40316); De Novo Triacylglycerol Biosynthesis TG(i-20:0/a-21:0/a-21:0) (SMP40317); De Novo Triacylglycerol Biosynthesis TG(i-20:0/a-21:0/a-25:0) (SMP40318); De Novo Triacylglycerol Biosynthesis TG(i-20:0/a-21:0/i-12:0) (SMP40319); De Novo Triacylglycerol Biosynthesis TG(i-20:0/a-21:0/i-13:0) (SMP40320); De Novo Triacylglycerol Biosynthesis TG(i-20:0/a-21:0/i-14:0) (SMP40321); De Novo Triacylglycerol Biosynthesis TG(i-20:0/a-21:0/i-15:0) (SMP40322); De Novo Triacylglycerol Biosynthesis TG(i-20:0/a-21:0/i-16:0) (SMP40323); De Novo Triacylglycerol Biosynthesis TG(i-20:0/a-21:0/i-17:0) (SMP40324); De Novo Triacylglycerol Biosynthesis TG(i-20:0/a-21:0/i-18:0) (SMP40325); De Novo Triacylglycerol Biosynthesis TG(i-20:0/a-21:0/i-19:0) (SMP40326); De Novo Triacylglycerol Biosynthesis TG(i-20:0/a-21:0/i-21:0) (SMP40327); De Novo Triacylglycerol Biosynthesis TG(i-20:0/a-21:0/i-22:0) (SMP40328); De Novo Triacylglycerol Biosynthesis TG(i-20:0/a-21:0/i-24:0) (SMP40329); De Novo Triacylglycerol Biosynthesis TG(i-20:0/a-25:0/10:0) (SMP40330); De Novo Triacylglycerol Biosynthesis TG(i-20:0/a-25:0/12:0) (SMP40331); De Novo Triacylglycerol Biosynthesis TG(i-20:0/a-25:0/13:0) (SMP40332); De Novo Triacylglycerol Biosynthesis TG(i-20:0/a-25:0/14:0) (SMP40333); De Novo Triacylglycerol Biosynthesis TG(i-20:0/a-25:0/15:0) (SMP40334); De Novo Triacylglycerol Biosynthesis TG(i-20:0/a-25:0/16:0) (SMP40335); De Novo Triacylglycerol Biosynthesis TG(i-20:0/a-25:0/17:0) (SMP40336); De Novo Triacylglycerol Biosynthesis TG(i-20:0/a-25:0/18:0) (SMP40337); De Novo Triacylglycerol Biosynthesis TG(i-20:0/a-25:0/19:0) (SMP40338); De Novo Triacylglycerol Biosynthesis TG(i-20:0/a-25:0/20:0) (SMP40339); De Novo Triacylglycerol Biosynthesis TG(i-20:0/a-25:0/21:0) (SMP40340); De Novo Triacylglycerol Biosynthesis TG(i-20:0/a-25:0/22:0) (SMP40341); De Novo Triacylglycerol Biosynthesis TG(i-20:0/a-25:0/8:0) (SMP40342); De Novo Triacylglycerol Biosynthesis TG(i-20:0/a-25:0/a-13:0) (SMP40343); De Novo Triacylglycerol Biosynthesis TG(i-20:0/a-25:0/a-15:0) (SMP40344); De Novo Triacylglycerol Biosynthesis TG(i-20:0/a-25:0/a-17:0) (SMP40345); De Novo Triacylglycerol Biosynthesis TG(i-20:0/a-25:0/a-21:0) (SMP40346); De Novo Triacylglycerol Biosynthesis TG(i-20:0/a-25:0/a-25:0) (SMP40347); De Novo Triacylglycerol Biosynthesis TG(i-20:0/a-25:0/i-12:0) (SMP40348); De Novo Triacylglycerol Biosynthesis TG(i-20:0/a-25:0/i-13:0) (SMP40349); De Novo Triacylglycerol Biosynthesis TG(i-20:0/a-25:0/i-14:0) (SMP40350); De Novo Triacylglycerol Biosynthesis TG(i-20:0/a-25:0/i-15:0) (SMP40351); De Novo Triacylglycerol Biosynthesis TG(i-20:0/a-25:0/i-16:0) (SMP40352); De Novo Triacylglycerol Biosynthesis TG(i-20:0/a-25:0/i-17:0) (SMP40353); De Novo Triacylglycerol Biosynthesis TG(i-20:0/a-25:0/i-18:0) (SMP40354); De Novo Triacylglycerol Biosynthesis TG(i-20:0/a-25:0/i-19:0) (SMP40355); De Novo Triacylglycerol Biosynthesis TG(i-20:0/a-25:0/i-21:0) (SMP40356); De Novo Triacylglycerol Biosynthesis TG(i-20:0/a-25:0/i-22:0) (SMP40357); De Novo Triacylglycerol Biosynthesis TG(i-20:0/a-25:0/i-24:0) (SMP40358); De Novo Triacylglycerol Biosynthesis TG(i-20:0/i-12:0/10:0) (SMP40359); De Novo Triacylglycerol Biosynthesis TG(i-20:0/i-12:0/12:0) (SMP40360); De Novo Triacylglycerol Biosynthesis TG(i-20:0/i-12:0/13:0) (SMP40361); De Novo Triacylglycerol Biosynthesis TG(i-20:0/i-12:0/14:0) (SMP40362); De Novo Triacylglycerol Biosynthesis TG(i-20:0/i-12:0/15:0) (SMP40363); De Novo Triacylglycerol Biosynthesis TG(i-20:0/i-12:0/16:0) (SMP40364); De Novo Triacylglycerol Biosynthesis TG(i-20:0/i-12:0/17:0) (SMP40365); De Novo Triacylglycerol Biosynthesis TG(i-20:0/i-12:0/18:0) (SMP40366); De Novo Triacylglycerol Biosynthesis TG(i-20:0/i-12:0/19:0) (SMP40367); De Novo Triacylglycerol Biosynthesis TG(i-20:0/i-12:0/20:0) (SMP40368); De Novo Triacylglycerol Biosynthesis TG(i-20:0/i-12:0/21:0) (SMP40369); De Novo Triacylglycerol Biosynthesis TG(i-20:0/i-12:0/22:0) (SMP40370); De Novo Triacylglycerol Biosynthesis TG(i-20:0/i-12:0/8:0) (SMP40371); De Novo Triacylglycerol Biosynthesis TG(i-20:0/i-12:0/a-13:0) (SMP40372); De Novo Triacylglycerol Biosynthesis TG(i-20:0/i-12:0/a-15:0) (SMP40373); De Novo Triacylglycerol Biosynthesis TG(i-20:0/i-12:0/a-17:0) (SMP40374); De Novo Triacylglycerol Biosynthesis TG(i-20:0/i-12:0/a-21:0) (SMP40375); De Novo Triacylglycerol Biosynthesis TG(i-20:0/i-12:0/a-25:0) (SMP40376); De Novo Triacylglycerol Biosynthesis TG(i-20:0/i-12:0/i-12:0) (SMP40377); De Novo Triacylglycerol Biosynthesis TG(i-20:0/i-12:0/i-13:0) (SMP40378); De Novo Triacylglycerol Biosynthesis TG(i-20:0/i-12:0/i-14:0) (SMP40379); De Novo Triacylglycerol Biosynthesis TG(i-20:0/i-12:0/i-15:0) (SMP40380); De Novo Triacylglycerol Biosynthesis TG(i-20:0/i-12:0/i-16:0) (SMP40381); De Novo Triacylglycerol Biosynthesis TG(i-20:0/i-12:0/i-17:0) (SMP40382); De Novo Triacylglycerol Biosynthesis TG(i-20:0/i-12:0/i-18:0) (SMP40383); De Novo Triacylglycerol Biosynthesis TG(i-20:0/i-12:0/i-19:0) (SMP40384); De Novo Triacylglycerol Biosynthesis TG(i-20:0/i-12:0/i-21:0) (SMP40385); De Novo Triacylglycerol Biosynthesis TG(i-20:0/i-12:0/i-22:0) (SMP40386); De Novo Triacylglycerol Biosynthesis TG(i-20:0/i-12:0/i-24:0) (SMP40387); De Novo Triacylglycerol Biosynthesis TG(i-20:0/i-13:0/10:0) (SMP40388); De Novo Triacylglycerol Biosynthesis TG(i-20:0/i-13:0/12:0) (SMP40389); De Novo Triacylglycerol Biosynthesis TG(i-20:0/i-13:0/13:0) (SMP40390); De Novo Triacylglycerol Biosynthesis TG(i-20:0/i-13:0/14:0) (SMP40391); De Novo Triacylglycerol Biosynthesis TG(i-20:0/i-13:0/15:0) (SMP40392); De Novo Triacylglycerol Biosynthesis TG(i-20:0/i-13:0/16:0) (SMP40393); De Novo Triacylglycerol Biosynthesis TG(i-20:0/i-13:0/17:0) (SMP40394); De Novo Triacylglycerol Biosynthesis TG(i-20:0/i-13:0/18:0) (SMP40395); De Novo Triacylglycerol Biosynthesis TG(i-20:0/i-13:0/19:0) (SMP40396); De Novo Triacylglycerol Biosynthesis TG(i-20:0/i-13:0/20:0) (SMP40397); De Novo Triacylglycerol Biosynthesis TG(i-20:0/i-13:0/21:0) (SMP40398); De Novo Triacylglycerol Biosynthesis TG(i-20:0/i-13:0/22:0) (SMP40399); De Novo Triacylglycerol Biosynthesis TG(i-20:0/i-13:0/8:0) (SMP40400); De Novo Triacylglycerol Biosynthesis TG(i-20:0/i-13:0/a-13:0) (SMP40401); De Novo Triacylglycerol Biosynthesis TG(i-20:0/i-13:0/a-15:0) (SMP40402); De Novo Triacylglycerol Biosynthesis TG(i-20:0/i-13:0/a-17:0) (SMP40403); De Novo Triacylglycerol Biosynthesis TG(i-20:0/i-13:0/a-21:0) (SMP40404); De Novo Triacylglycerol Biosynthesis TG(i-20:0/i-13:0/a-25:0) (SMP40405); De Novo Triacylglycerol Biosynthesis TG(i-20:0/i-13:0/i-12:0) (SMP40406); De Novo Triacylglycerol Biosynthesis TG(i-20:0/i-13:0/i-13:0) (SMP40407); De Novo Triacylglycerol Biosynthesis TG(i-20:0/i-13:0/i-14:0) (SMP40408); De Novo Triacylglycerol Biosynthesis TG(i-20:0/i-13:0/i-15:0) (SMP40409); De Novo Triacylglycerol Biosynthesis TG(i-20:0/i-13:0/i-16:0) (SMP40410); De Novo Triacylglycerol Biosynthesis TG(i-20:0/i-13:0/i-17:0) (SMP40411); De Novo Triacylglycerol Biosynthesis TG(i-20:0/i-13:0/i-18:0) (SMP40412); De Novo Triacylglycerol Biosynthesis TG(i-20:0/i-13:0/i-19:0) (SMP40413); De Novo Triacylglycerol Biosynthesis TG(i-20:0/i-13:0/i-21:0) (SMP40414); De Novo Triacylglycerol Biosynthesis TG(i-20:0/i-13:0/i-22:0) (SMP40415); De Novo Triacylglycerol Biosynthesis TG(i-20:0/i-13:0/i-24:0) (SMP40416); De Novo Triacylglycerol Biosynthesis TG(i-20:0/i-14:0/10:0) (SMP40417); De Novo Triacylglycerol Biosynthesis TG(i-20:0/i-14:0/12:0) (SMP40418); De Novo Triacylglycerol Biosynthesis TG(i-20:0/i-14:0/13:0) (SMP40419); De Novo Triacylglycerol Biosynthesis TG(i-20:0/i-14:0/14:0) (SMP40420); De Novo Triacylglycerol Biosynthesis TG(i-20:0/i-14:0/15:0) (SMP40421); De Novo Triacylglycerol Biosynthesis TG(i-20:0/i-14:0/16:0) (SMP40422); De Novo Triacylglycerol Biosynthesis TG(i-20:0/i-14:0/17:0) (SMP40423); De Novo Triacylglycerol Biosynthesis TG(i-20:0/i-14:0/18:0) (SMP40424); De Novo Triacylglycerol Biosynthesis TG(i-20:0/i-14:0/19:0) (SMP40425); De Novo Triacylglycerol Biosynthesis TG(i-20:0/i-14:0/20:0) (SMP40426); De Novo Triacylglycerol Biosynthesis TG(i-20:0/i-14:0/21:0) (SMP40427); De Novo Triacylglycerol Biosynthesis TG(i-20:0/i-14:0/22:0) (SMP40428); De Novo Triacylglycerol Biosynthesis TG(i-20:0/i-14:0/8:0) (SMP40429); De Novo Triacylglycerol Biosynthesis TG(i-20:0/i-14:0/a-13:0) (SMP40430); De Novo Triacylglycerol Biosynthesis TG(i-20:0/i-14:0/a-15:0) (SMP40431); De Novo Triacylglycerol Biosynthesis TG(i-20:0/i-14:0/a-17:0) (SMP40432); De Novo Triacylglycerol Biosynthesis TG(i-20:0/i-14:0/a-21:0) (SMP40433); De Novo Triacylglycerol Biosynthesis TG(i-20:0/i-14:0/a-25:0) (SMP40434); De Novo Triacylglycerol Biosynthesis TG(i-20:0/i-14:0/i-12:0) (SMP40435); De Novo Triacylglycerol Biosynthesis TG(i-20:0/i-14:0/i-13:0) (SMP40436); De Novo Triacylglycerol Biosynthesis TG(i-20:0/i-14:0/i-14:0) (SMP40437); De Novo Triacylglycerol Biosynthesis TG(i-20:0/i-14:0/i-15:0) (SMP40438); De Novo Triacylglycerol Biosynthesis TG(i-20:0/i-14:0/i-16:0) (SMP40439); De Novo Triacylglycerol Biosynthesis TG(i-20:0/i-14:0/i-17:0) (SMP40440); De Novo Triacylglycerol Biosynthesis TG(i-20:0/i-14:0/i-18:0) (SMP40441); De Novo Triacylglycerol Biosynthesis TG(i-20:0/i-14:0/i-19:0) (SMP40442); De Novo Triacylglycerol Biosynthesis TG(i-20:0/i-14:0/i-21:0) (SMP40443); De Novo Triacylglycerol Biosynthesis TG(i-20:0/i-14:0/i-22:0) (SMP40444); De Novo Triacylglycerol Biosynthesis TG(i-20:0/i-14:0/i-24:0) (SMP40445); De Novo Triacylglycerol Biosynthesis TG(i-20:0/i-15:0/10:0) (SMP40446); De Novo Triacylglycerol Biosynthesis TG(i-20:0/i-15:0/12:0) (SMP40447); De Novo Triacylglycerol Biosynthesis TG(i-20:0/i-15:0/13:0) (SMP40448); De Novo Triacylglycerol Biosynthesis TG(i-20:0/i-15:0/14:0) (SMP40449); De Novo Triacylglycerol Biosynthesis TG(i-20:0/i-15:0/15:0) (SMP40450); De Novo Triacylglycerol Biosynthesis TG(i-20:0/i-15:0/16:0) (SMP40451); De Novo Triacylglycerol Biosynthesis TG(i-20:0/i-15:0/17:0) (SMP40452); De Novo Triacylglycerol Biosynthesis TG(i-20:0/i-15:0/18:0) (SMP40453); De Novo Triacylglycerol Biosynthesis TG(i-20:0/i-15:0/19:0) (SMP40454); De Novo Triacylglycerol Biosynthesis TG(i-20:0/i-15:0/20:0) (SMP40455); De Novo Triacylglycerol Biosynthesis TG(i-20:0/i-15:0/21:0) (SMP40456); De Novo Triacylglycerol Biosynthesis TG(i-20:0/i-15:0/22:0) (SMP40457); De Novo Triacylglycerol Biosynthesis TG(i-20:0/i-15:0/8:0) (SMP40458); De Novo Triacylglycerol Biosynthesis TG(i-20:0/i-15:0/a-13:0) (SMP40459); De Novo Triacylglycerol Biosynthesis TG(i-20:0/i-15:0/a-15:0) (SMP40460); De Novo Triacylglycerol Biosynthesis TG(i-20:0/i-15:0/a-17:0) (SMP40461); De Novo Triacylglycerol Biosynthesis TG(i-20:0/i-15:0/a-21:0) (SMP40462); De Novo Triacylglycerol Biosynthesis TG(i-20:0/i-15:0/a-25:0) (SMP40463); De Novo Triacylglycerol Biosynthesis TG(i-20:0/i-15:0/i-12:0) (SMP40464); De Novo Triacylglycerol Biosynthesis TG(i-20:0/i-15:0/i-13:0) (SMP40465); De Novo Triacylglycerol Biosynthesis TG(i-20:0/i-15:0/i-14:0) (SMP40466); De Novo Triacylglycerol Biosynthesis TG(i-20:0/i-15:0/i-15:0) (SMP40467); De Novo Triacylglycerol Biosynthesis TG(i-20:0/i-15:0/i-16:0) (SMP40468); De Novo Triacylglycerol Biosynthesis TG(i-20:0/i-15:0/i-17:0) (SMP40469); De Novo Triacylglycerol Biosynthesis TG(i-20:0/i-15:0/i-18:0) (SMP40470); De Novo Triacylglycerol Biosynthesis TG(i-20:0/i-15:0/i-19:0) (SMP40471); De Novo Triacylglycerol Biosynthesis TG(i-20:0/i-15:0/i-21:0) (SMP40472); De Novo Triacylglycerol Biosynthesis TG(i-20:0/i-15:0/i-22:0) (SMP40473); De Novo Triacylglycerol Biosynthesis TG(i-20:0/i-15:0/i-24:0) (SMP40474); De Novo Triacylglycerol Biosynthesis TG(i-20:0/i-16:0/10:0) (SMP40475); De Novo Triacylglycerol Biosynthesis TG(i-20:0/i-16:0/12:0) (SMP40476); De Novo Triacylglycerol Biosynthesis TG(i-20:0/i-16:0/13:0) (SMP40477); De Novo Triacylglycerol Biosynthesis TG(i-20:0/i-16:0/14:0) (SMP40478); De Novo Triacylglycerol Biosynthesis TG(i-20:0/i-16:0/15:0) (SMP40479); De Novo Triacylglycerol Biosynthesis TG(i-20:0/i-16:0/16:0) (SMP40480); De Novo Triacylglycerol Biosynthesis TG(i-20:0/i-16:0/17:0) (SMP40481); De Novo Triacylglycerol Biosynthesis TG(i-20:0/i-16:0/18:0) (SMP40482); De Novo Triacylglycerol Biosynthesis TG(i-20:0/i-16:0/19:0) (SMP40483); De Novo Triacylglycerol Biosynthesis TG(i-20:0/i-16:0/20:0) (SMP40484); De Novo Triacylglycerol Biosynthesis TG(i-20:0/i-16:0/21:0) (SMP40485); De Novo Triacylglycerol Biosynthesis TG(i-20:0/i-16:0/22:0) (SMP40486); De Novo Triacylglycerol Biosynthesis TG(i-20:0/i-16:0/8:0) (SMP40487); De Novo Triacylglycerol Biosynthesis TG(i-20:0/i-16:0/a-13:0) (SMP40488); De Novo Triacylglycerol Biosynthesis TG(i-20:0/i-16:0/a-15:0) (SMP40489); De Novo Triacylglycerol Biosynthesis TG(i-20:0/i-16:0/a-17:0) (SMP40490); De Novo Triacylglycerol Biosynthesis TG(i-20:0/i-16:0/a-21:0) (SMP40491); De Novo Triacylglycerol Biosynthesis TG(i-20:0/i-16:0/a-25:0) (SMP40492); De Novo Triacylglycerol Biosynthesis TG(i-20:0/i-16:0/i-12:0) (SMP40493); De Novo Triacylglycerol Biosynthesis TG(i-20:0/i-16:0/i-13:0) (SMP40494); De Novo Triacylglycerol Biosynthesis TG(i-20:0/i-16:0/i-14:0) (SMP40495); De Novo Triacylglycerol Biosynthesis TG(i-20:0/i-16:0/i-15:0) (SMP40496); De Novo Triacylglycerol Biosynthesis TG(i-20:0/i-16:0/i-16:0) (SMP40497); De Novo Triacylglycerol Biosynthesis TG(i-20:0/i-16:0/i-17:0) (SMP40498); De Novo Triacylglycerol Biosynthesis TG(i-20:0/i-16:0/i-18:0) (SMP40499); De Novo Triacylglycerol Biosynthesis TG(i-20:0/i-16:0/i-19:0) (SMP40500); De Novo Triacylglycerol Biosynthesis TG(i-20:0/i-16:0/i-21:0) (SMP40501); De Novo Triacylglycerol Biosynthesis TG(i-20:0/i-16:0/i-22:0) (SMP40502); De Novo Triacylglycerol Biosynthesis TG(i-20:0/i-16:0/i-24:0) (SMP40503); De Novo Triacylglycerol Biosynthesis TG(i-20:0/i-17:0/10:0) (SMP40504); De Novo Triacylglycerol Biosynthesis TG(i-20:0/i-17:0/12:0) (SMP40505); De Novo Triacylglycerol Biosynthesis TG(i-20:0/i-17:0/13:0) (SMP40506); De Novo Triacylglycerol Biosynthesis TG(i-20:0/i-17:0/14:0) (SMP40507); De Novo Triacylglycerol Biosynthesis TG(i-20:0/i-17:0/15:0) (SMP40508); De Novo Triacylglycerol Biosynthesis TG(i-20:0/i-17:0/16:0) (SMP40509); De Novo Triacylglycerol Biosynthesis TG(i-20:0/i-17:0/17:0) (SMP40510); De Novo Triacylglycerol Biosynthesis TG(i-20:0/i-17:0/18:0) (SMP40511); De Novo Triacylglycerol Biosynthesis TG(i-20:0/i-17:0/19:0) (SMP40512); De Novo Triacylglycerol Biosynthesis TG(i-20:0/i-17:0/20:0) (SMP40513); De Novo Triacylglycerol Biosynthesis TG(i-20:0/i-17:0/21:0) (SMP40514); De Novo Triacylglycerol Biosynthesis TG(i-20:0/i-17:0/22:0) (SMP40515); De Novo Triacylglycerol Biosynthesis TG(i-20:0/i-17:0/8:0) (SMP40516); De Novo Triacylglycerol Biosynthesis TG(i-20:0/i-17:0/a-13:0) (SMP40517); De Novo Triacylglycerol Biosynthesis TG(i-20:0/i-17:0/a-15:0) (SMP40518); De Novo Triacylglycerol Biosynthesis TG(i-20:0/i-17:0/a-17:0) (SMP40519); De Novo Triacylglycerol Biosynthesis TG(i-20:0/i-17:0/a-21:0) (SMP40520); De Novo Triacylglycerol Biosynthesis TG(i-20:0/i-17:0/a-25:0) (SMP40521); De Novo Triacylglycerol Biosynthesis TG(i-20:0/i-17:0/i-12:0) (SMP40522); De Novo Triacylglycerol Biosynthesis TG(i-20:0/i-17:0/i-13:0) (SMP40523); De Novo Triacylglycerol Biosynthesis TG(i-20:0/i-17:0/i-14:0) (SMP40524); De Novo Triacylglycerol Biosynthesis TG(i-20:0/i-17:0/i-15:0) (SMP40525); De Novo Triacylglycerol Biosynthesis TG(i-20:0/i-17:0/i-16:0) (SMP40526); De Novo Triacylglycerol Biosynthesis TG(i-20:0/i-17:0/i-17:0) (SMP40527); De Novo Triacylglycerol Biosynthesis TG(i-20:0/i-17:0/i-18:0) (SMP40528); De Novo Triacylglycerol Biosynthesis TG(i-20:0/i-17:0/i-19:0) (SMP40529); De Novo Triacylglycerol Biosynthesis TG(i-20:0/i-17:0/i-21:0) (SMP40530); De Novo Triacylglycerol Biosynthesis TG(i-20:0/i-17:0/i-22:0) (SMP40531); De Novo Triacylglycerol Biosynthesis TG(i-20:0/i-17:0/i-24:0) (SMP40532); De Novo Triacylglycerol Biosynthesis TG(i-20:0/i-18:0/10:0) (SMP40533); De Novo Triacylglycerol Biosynthesis TG(i-20:0/i-18:0/12:0) (SMP40534); De Novo Triacylglycerol Biosynthesis TG(i-20:0/i-18:0/13:0) (SMP40535); De Novo Triacylglycerol Biosynthesis TG(i-20:0/i-18:0/14:0) (SMP40536); De Novo Triacylglycerol Biosynthesis TG(i-20:0/i-18:0/15:0) (SMP40537); De Novo Triacylglycerol Biosynthesis TG(i-20:0/i-18:0/16:0) (SMP40538); De Novo Triacylglycerol Biosynthesis TG(i-20:0/i-18:0/17:0) (SMP40539); De Novo Triacylglycerol Biosynthesis TG(i-20:0/i-18:0/18:0) (SMP40540); De Novo Triacylglycerol Biosynthesis TG(i-20:0/i-18:0/19:0) (SMP40541); De Novo Triacylglycerol Biosynthesis TG(i-20:0/i-18:0/20:0) (SMP40542); De Novo Triacylglycerol Biosynthesis TG(i-20:0/i-18:0/21:0) (SMP40543); De Novo Triacylglycerol Biosynthesis TG(i-20:0/i-18:0/22:0) (SMP40544); De Novo Triacylglycerol Biosynthesis TG(i-20:0/i-18:0/8:0) (SMP40545); De Novo Triacylglycerol Biosynthesis TG(i-20:0/i-18:0/a-13:0) (SMP40546); De Novo Triacylglycerol Biosynthesis TG(i-20:0/i-18:0/a-15:0) (SMP40547); De Novo Triacylglycerol Biosynthesis TG(i-20:0/i-18:0/a-17:0) (SMP40548); De Novo Triacylglycerol Biosynthesis TG(i-20:0/i-18:0/a-21:0) (SMP40549); De Novo Triacylglycerol Biosynthesis TG(i-20:0/i-18:0/a-25:0) (SMP40550); De Novo Triacylglycerol Biosynthesis TG(i-20:0/i-18:0/i-12:0) (SMP40551); De Novo Triacylglycerol Biosynthesis TG(i-20:0/i-18:0/i-13:0) (SMP40552); De Novo Triacylglycerol Biosynthesis TG(i-20:0/i-18:0/i-14:0) (SMP40553); De Novo Triacylglycerol Biosynthesis TG(i-20:0/i-18:0/i-15:0) (SMP40554); De Novo Triacylglycerol Biosynthesis TG(i-20:0/i-18:0/i-16:0) (SMP40555); De Novo Triacylglycerol Biosynthesis TG(i-20:0/i-18:0/i-17:0) (SMP40556); De Novo Triacylglycerol Biosynthesis TG(i-20:0/i-18:0/i-18:0) (SMP40557); De Novo Triacylglycerol Biosynthesis TG(i-20:0/i-18:0/i-19:0) (SMP40558); De Novo Triacylglycerol Biosynthesis TG(i-20:0/i-18:0/i-21:0) (SMP40559); De Novo Triacylglycerol Biosynthesis TG(i-20:0/i-18:0/i-22:0) (SMP40560); De Novo Triacylglycerol Biosynthesis TG(i-20:0/i-18:0/i-24:0) (SMP40561); De Novo Triacylglycerol Biosynthesis TG(i-20:0/i-19:0/10:0) (SMP40562); De Novo Triacylglycerol Biosynthesis TG(i-20:0/i-19:0/12:0) (SMP40563); De Novo Triacylglycerol Biosynthesis TG(i-20:0/i-19:0/13:0) (SMP40564); De Novo Triacylglycerol Biosynthesis TG(i-20:0/i-19:0/14:0) (SMP40565); De Novo Triacylglycerol Biosynthesis TG(i-20:0/i-19:0/15:0) (SMP40566); De Novo Triacylglycerol Biosynthesis TG(i-20:0/i-19:0/16:0) (SMP40567); De Novo Triacylglycerol Biosynthesis TG(i-20:0/i-19:0/17:0) (SMP40568); De Novo Triacylglycerol Biosynthesis TG(i-20:0/i-19:0/18:0) (SMP40569); De Novo Triacylglycerol Biosynthesis TG(i-20:0/i-19:0/19:0) (SMP40570); De Novo Triacylglycerol Biosynthesis TG(i-20:0/i-19:0/20:0) (SMP40571); De Novo Triacylglycerol Biosynthesis TG(i-20:0/i-19:0/21:0) (SMP40572); De Novo Triacylglycerol Biosynthesis TG(i-20:0/i-19:0/22:0) (SMP40573); De Novo Triacylglycerol Biosynthesis TG(i-20:0/i-19:0/8:0) (SMP40574); De Novo Triacylglycerol Biosynthesis TG(i-20:0/i-19:0/a-13:0) (SMP40575); De Novo Triacylglycerol Biosynthesis TG(i-20:0/i-19:0/a-15:0) (SMP40576); De Novo Triacylglycerol Biosynthesis TG(i-20:0/i-19:0/a-17:0) (SMP40577); De Novo Triacylglycerol Biosynthesis TG(i-20:0/i-19:0/a-21:0) (SMP40578); De Novo Triacylglycerol Biosynthesis TG(i-20:0/i-19:0/a-25:0) (SMP40579); De Novo Triacylglycerol Biosynthesis TG(i-20:0/i-19:0/i-12:0) (SMP40580); De Novo Triacylglycerol Biosynthesis TG(i-20:0/i-19:0/i-13:0) (SMP40581); De Novo Triacylglycerol Biosynthesis TG(i-20:0/i-19:0/i-14:0) (SMP40582); De Novo Triacylglycerol Biosynthesis TG(i-20:0/i-19:0/i-15:0) (SMP40583); De Novo Triacylglycerol Biosynthesis TG(i-20:0/i-19:0/i-16:0) (SMP40584)